One subsystem of EMBL GEMs Actinomyces polynesiensis MS2, a genome-scale metabolic model of Actinomyces polynesiensis MS2: 8 reactions and 8 genes.
The model file names no subsystems; reactions are grouped by the subsystem or pathway that their identifiers have in BiGG, VMH, KEGG or MetaCyc, so a group may be only a fragment of its pathway.

reaction | equation | compartment | EC | gene rule | PMID
Alanyl aminopeptidase (cys-gly) | Cys-Gly + H2O -> L-Cysteine + Glycine | cytosol | 3.4.13.18 | WP_043535677.1 | -
Cysteine Desulfhydrase | L-Cysteine + H2O -> Hydrogen sulfide + Ammonium + Pyruvate | cytosol | 4.4.1.8 | WP_082031645.1 | -
Cysteine synthase | O-Acetyl-L-serine + Hydrogen sulfide -> Acetate + L-Cysteine + H+ | cytosol | 2.5.1.65 | WP_043535577.1 or WP_043535943.1 | -
Sulfate adenyltransferase | ATP + GTP + H2O + Sulfate -> Adenosine 5'-phosphosulfate + GDP + Phosphate + Diphosphate | cytosol | 2.7.7.4 | WP_043536165.1 | -
Adenylyl-sulfate kinase | Adenosine 5'-phosphosulfate + ATP -> ADP + H+ + 3'-Phosphoadenylyl sulfate | cytosol | 2.7.1.25 | WP_052450293.1 | -
Phosphoadenylyl-sulfate reductase (thioredoxin) | 3'-Phosphoadenylyl sulfate + Reduced thioredoxin -> 2 H+ + Adenosine 3',5'-bisphosphate + Sulfite + Oxidized thioredoxin | cytosol | 1.8.4.8 | WP_043535711.1 | -
3',5'-bisphosphate nucleotidase | H2O + Adenosine 3',5'-bisphosphate -> AMP + Phosphate | cytosol | 3.1.3.7 | - | -
Serine O-acetyltransferase | Acetyl-CoA + L-Serine <-> O-Acetyl-L-serine + CoA | cytosol | 2.3.1.30 | WP_043535575.1 | -

Genes: WP_052450293.1, WP_043535677.1, WP_082031645.1, WP_043535577.1, WP_043535943.1, WP_043535711.1, WP_043536165.1, WP_043535575.1

Subsystem: Cysteine Metabolism